Organism: Mus musculus
Category: Metabolite Pathway / Metabolic

Description
A triglyceride (TG, triacylglycerol, TAG, or triacylglyceride) is an ester derived from glycerol and three fatty acids. Triglycerides are the main constituents of body fat in humans and other animals, as well as vegetable fat. They are also present in the blood to enable the bidirectional transference of adipose fat and blood glucose from the liver, and are a major component of human skin oils. (Wikipedia) De novo biosynthesis of triglycerides is also known as the phosphatidic acid pathway, and it is mainly associated with the liver and adipose tissue. All membrane-localized enzymes are coloured dark green in the image. First, dihydroxyacetone phosphate (or glycerone phosphate) from glycolysis is used by the cytosolic enzyme glycerol-3-phosphate dehydrogenase [NAD(+)] to synthesize sn-glycerol 3-phosphate. Second, the mitochondrial outer membrane enzyme glycerol-3-phosphate acyltransferase esterifies an acyl-group to the sn-1 position of sn-glycerol 3-phosphate to form 1-acyl-sn-glycerol 3-phosphate (lysophosphatidic acid or LPA). The next three steps are localized to the endoplasmic reticulum membrane. The enzyme 1-acyl-sn-glycerol-3-phosphate acyltransferase converts LPA into phosphatidic acid (1,2-diacyl-sn-glycerol 3-phosphate) by esterifying an acyl-group to the sn-2 position of the glycerol backbone. Next, magnesium-dependent phosphatidate phosphatase catalyzes the conversion of phosphatidic acid into diacylglycerol. Last, the enzyme diacylglycerol O-acyltransferase synthesizes triacylglycerol from diacylglycerol and a fatty acyl-CoA.

Reactions among these elements
1. Dihydroxyacetone phosphate + NADH => Glycerol 3-phosphate + NAD; catalyst: Glycerol-3-phosphate dehydrogenase [NAD(+)], cytoplasmic (Gpd1)
2. Docosadienoyl-CoA + Glycerol 3-phosphate => Coenzyme A + LysoPA(22:2(13Z,16Z)/0:0); catalyst: Glycerol-3-phosphate acyltransferase (Gpam)
3. LysoPA(22:2(13Z,16Z)/0:0) + Myristoleoyl-CoA => Coenzyme A + PA(22:2(13Z,16Z)/14:1(9Z)); catalyst: 1-Acyl-sn-glycerol-3-phosphate acyltransferase
4. PA(22:2(13Z,16Z)/14:1(9Z)) + Water => DG(22:2(13Z,16Z)/14:1(9Z)/0:0) + Phosphate; catalyst: Phosphatidate phosphatase
5. DG(22:2(13Z,16Z)/14:1(9Z)/0:0) + Docosadienoyl-CoA => TG(22:2(13Z,16Z)/14:1(9Z)/22:2(13Z,16Z)) + Coenzyme A; catalyst: Diacylglycerol O-acyltransferase

Proteins
Glycerol-3-phosphate dehydrogenase [NAD(+)], cytoplasmic (Gpd1, P13707); Glycerol-3-phosphate dehydrogenase [NAD(+)], cytoplasmic (Gpd1, Q5DTS5); Glycerol-3-phosphate acyltransferase; 1-acyl-sn-glycerol-3-phosphate acyltransferase

Genes in the diagram
Gpam, Agpat1, Lpin1, Dgat1

Metabolites
Coenzyme A; DG(22:2(13Z,16Z)/14:1(9Z)/0:0); Dihydroxyacetone phosphate; Docosadienoyl-CoA; Glycerol 3-phosphate; Hydrogen Ion; LysoPA(22:2(13Z,16Z)/0:0); Myristoleoyl-CoA; NAD; NADH; PA(22:2(13Z,16Z)/14:1(9Z)); Phosphate; TG(22:2(13Z,16Z)/14:1(9Z)/22:2(13Z,16Z)); Water

References
PMID 3027100, PMID 3755721, PMID 3015943, PMID 1721057, PMID 16682971, PMID 16141072, PMID 9299423, PMID 14656967, PMID 15367102, PMID 11792863, PMID 11138012, PMID 9789033

Pathway: De Novo Triacylglycerol Biosynthesis TG(22:2(13Z,16Z)/14:1(9Z)/22:2(13Z,16Z)) (SMP0138125)